YH_bin_26_pep (JianfengLiu1/Biohydrogen_GEMs_iMeta): Purine and Pyrimidine Biosynthesis
Organism: an organism or community that the file does not name
23 reactions and 21 genes.
The model file names no subsystems; reactions are grouped by the subsystem or pathway that their identifiers have in BiGG, VMH, KEGG or MetaCyc, so a group may be only a fragment of its pathway.

reaction | equation | compartment | EC | gene rule | PMID
Adenylosuccinate synthase | L-Aspartate + GTP + IMP → N6-(1,2-Dicarboxyethyl)-AMP + GDP + 2 H+ + Phosphate | cytosol | 6.3.4.4 | YH_bin_26_GM000510 | -
Adenylsuccinate lyase | N6-(1,2-Dicarboxyethyl)-AMP ⇌ AMP + Fumarate | cytosol | 4.3.2.2 | YH_bin_26_GM000642 | -
Adenylosuccinate lyase | (S)-2-[5-Amino-1-(5-phospho-D-ribosyl)imidazole-4-carboxamido]succinate ⇌ 5-Amino-1-(5-Phospho-D-ribosyl)imidazole-4-carboxamide + Fumarate | cytosol | 4.3.2.2 | YH_bin_26_GM000642 | -
Phosphoribosylaminoimidazolecarboxamide formyltransferase | 10-Formyltetrahydrofolate + 5-Amino-1-(5-Phospho-D-ribosyl)imidazole-4-carboxamide ⇌ 5-Formamido-1-(5-phospho-D-ribosyl)imidazole-4-carboxamide + 5,6,7,8-Tetrahydrofolate | cytosol | 2.1.2.3 | YH_bin_26_GM000608 or YH_bin_26_GM001245 | -
IMP cyclohydrolase | H2O + IMP ⇌ 5-Formamido-1-(5-phospho-D-ribosyl)imidazole-4-carboxamide | cytosol | 2.1.2.3, 3.5.4.10 | YH_bin_26_GM000608 or YH_bin_26_GM001245 | -
Phosphoribosylglycinamide formyltransferase | 10-Formyltetrahydrofolate + N1-(5-Phospho-D-ribosyl)glycinamide ⇌ N2-Formyl-N1-(5-phospho-D-ribosyl)glycinamide + H+ + 5,6,7,8-Tetrahydrofolate | cytosol | 2.1.2.2 | YH_bin_26_GM001675 | -
Phosphoribosylformylglycinamidine synthase | ATP + N2-Formyl-N1-(5-phospho-D-ribosyl)glycinamide + L-Glutamine + H2O → ADP + 2-(Formamido)-N1-(5-phospho-D-ribosyl)acetamidine + L-Glutamate + 2 H+ + Phosphate | cytosol | 6.3.5.3 | YH_bin_26_GM002434 and YH_bin_26_GM002435 | -
Phosphoribosylaminoimidazole synthase | ATP + 2-(Formamido)-N1-(5-phospho-D-ribosyl)acetamidine → ADP + 5-amino-1-(5-phospho-D-ribosyl)imidazole + H+ + Phosphate | cytosol | 6.3.3.1 | YH_bin_26_GM001197 or YH_bin_26_GM001675 | -
Aspartate carbamoyltransferase | L-Aspartate + Carbamoyl phosphate → N-Carbamoyl-L-aspartate + H+ + Phosphate | cytosol | 2.1.3.2 | YH_bin_26_GM000559 | -
Dihydroorotase | (S)-Dihydroorotate + H2O ⇌ N-Carbamoyl-L-aspartate + H+ | cytosol | 3.5.2.3 | YH_bin_26_GM000560 | -
CTP synthase (glutamine) | ATP + L-Glutamine + H2O + UTP → ADP + CTP + L-Glutamate + 2 H+ + Phosphate | cytosol | 6.3.4.2 | YH_bin_26_GM002210 | -
Dihydroorotic acid (menaquinone-8) | (S)-Dihydroorotate + Menaquinone 8 → Menaquinol 8 + Orotate | cytosol | - | YH_bin_26_GM001895 or (YH_bin_26_GM001895 and YH_bin_26_GM002274) | -
Orotate phosphoribosyltransferase | Orotidine 5'-phosphate + Diphosphate ⇌ Orotate + 5-Phospho-alpha-D-ribose 1-diphosphate | cytosol | 2.4.2.10 | YH_bin_26_GM000386 | -
Glutamine phosphoribosyldiphosphate amidotransferase | L-Glutamine + H2O + 5-Phospho-alpha-D-ribose 1-diphosphate → L-Glutamate + Diphosphate + 5-Phospho-beta-D-ribosylamine | cytosol | 2.4.2.14 | - | -
Phosphoribosylglycinamide synthase | ATP + Glycine + 5-Phospho-beta-D-ribosylamine ⇌ ADP + N1-(5-Phospho-D-ribosyl)glycinamide + H+ + Phosphate | cytosol | 6.3.4.13 | YH_bin_26_GM001675 | -
Dihydoorotic acid dehydrogenase  irreversible | (S)-Dihydroorotate + O2 → Hydrogen peroxide + Orotate | cytosol | 1.3.99.11 | YH_bin_26_GM001895 and YH_bin_26_GM002274 | -
IMP dehydrogenase | H2O + IMP + NAD+ → H+ + NADH + Xanthosine 5'-phosphate | cytosol | 1.1.1.205 | YH_bin_26_GM000558 | -
GMP synthase | ATP + Ammonium + Xanthosine 5'-phosphate → AMP + GMP + 2 H+ + Diphosphate | cytosol | 6.3.5.2 | YH_bin_26_GM000646 | -
Guanylate kinase  GMPdATP | DATP + GMP ⇌ DADP + GDP | cytosol | 2.7.4.8 | YH_bin_26_GM000554 | -
GMP synthase | ATP + L-Glutamine + H2O + Xanthosine 5'-phosphate → AMP + L-Glutamate + GMP + 2 H+ + Diphosphate | cytosol | 6.3.5.2 | YH_bin_26_GM000646 | -
Orotidine-5'-phosphate decarboxylase | H+ + Orotidine 5'-phosphate → CO2 + UMP | cytosol | 4.1.1.23 | YH_bin_26_GM001385 | -
Phosphoribosylaminoimidazolesuccinocarboxamide synthase | 5-amino-1-(5-phospho-D-ribosyl)imidazole-4-carboxylate + L-Aspartate + ATP → (S)-2-[5-Amino-1-(5-phospho-D-ribosyl)imidazole-4-carboxamido]succinate + ADP + H+ + Phosphate | cytosol | 6.3.2.6 | YH_bin_26_GM000204 | -
YUMP synthetase | Alpha-D-Ribose 5-phosphate + Uracil ⇌ H2O + Pseudouridine 5 phosphate | cytosol | - | YH_bin_26_GM000595 or YH_bin_26_GM002147 | -

Genes: YH_bin_26_GM000642, YH_bin_26_GM000510, YH_bin_26_GM000608, YH_bin_26_GM001245, YH_bin_26_GM000559, YH_bin_26_GM002210, YH_bin_26_GM001895, YH_bin_26_GM002274, YH_bin_26_GM000560, YH_bin_26_GM001675, YH_bin_26_GM000554, YH_bin_26_GM000646, YH_bin_26_GM000558, YH_bin_26_GM001385, YH_bin_26_GM000386, YH_bin_26_GM001197, YH_bin_26_GM000204, YH_bin_26_GM002434, YH_bin_26_GM002435, YH_bin_26_GM000595, YH_bin_26_GM002147